Metabolism of xenobiotics by cytochrome P450 in an organism or community that the file does not name
Subsystem of Automatically generated model for Zebrafish-Muscle-dko - Zebrafish-Muscle-dko (SimonLammmm/ad-pd-retinoid), a genome-scale metabolic model of an organism or community that the file does not name. It holds 16 reactions.
The model file names no subsystems; reactions are grouped by the subsystem or pathway that their identifiers have in BiGG, VMH, KEGG or MetaCyc, so a group may be only a fragment of its pathway.

reaction | equation | compartment | EC | gene rule | PMID
P4502F1r1: naphthalene, NADPH:oxygen oxidoreductase (RH-hydroxylating or -epoxidizing) [endoplasmic reticulum membrane] | NADPH + O2 + H+ + Npthl c <-> H2O + NADP+ + (1R,2S)-Naphthalene epoxide | endoplasmic reticulum lumen | 1.14.14.1 | - | -
R1952_r: (1R,2S)-naphthalene 1,2-oxide hydrolase [endoplasmic reticulum membrane] | H2O + (1R,2S)-Naphthalene epoxide <-> 1,2-Dihydronaphthalene-1,2-diol | endoplasmic reticulum lumen | 3.3.2.9 | - | -
R1953_r: (1S,2R)-naphthalene 1,2-oxide hydrolase [endoplasmic reticulum membrane] | H2O + (1S,2R)-Naphthalene epoxide <-> 1,2-Dihydronaphthalene-1,2-diol | endoplasmic reticulum lumen | 3.3.2.9 | - | -
P4502F1r2r: Naphthalene, NADPH:oxygen oxidoreductase (RH-hydroxylating or -epoxidizing) [endoplasmic reticulum membrane] | NADPH + O2 + H+ + Npthl c <-> H2O + NADP+ + (1S,2R)-Naphthalene epoxide | endoplasmic reticulum lumen | 1.14.14.1 | - | -
R2405_c: [cytosol] | Aflatoxin B1 dialdehyde <-> 1,2,3,4-Tetrahydro-alpha,7-dihydroxy-beta-(hydroxymethyl)-9-methoxy-3,4-dioxocyclopenta[c][1]benzopyran-6-propanal | cytoplasm | - | - | -
R2407_c: [cytosol] | 1,2,3,4-Tetrahydro-alpha,7-dihydroxy-beta-(hydroxymethyl)-9-methoxy-3,4-dioxocyclopenta[c][1]benzopyran-6-propanal <-> 6-[2,3-Dihydroxy-1-(hydroxymethyl)propyl]-1,2-dihydro-7-hydroxy-9-methoxy-cyclopenta[c][1]benzopyran-3,4-dione | cytoplasm | - | - | -
R2408_c: [cytosol] | alpha-(1,2-Dihydroxyethyl)-1,2,3,4-tetrahydro-7-hydroxy-9-methoxy-3,4-dioxocyclopenta[c][1]benzopyran-6-acetaldehyde <-> 6-[2,3-Dihydroxy-1-(hydroxymethyl)propyl]-1,2-dihydro-7-hydroxy-9-methoxy-cyclopenta[c][1]benzopyran-3,4-dione | cytoplasm | - | - | -
R2406_c: [cytosol] | Aflatoxin B1 dialdehyde <-> alpha-(1,2-Dihydroxyethyl)-1,2,3,4-tetrahydro-7-hydroxy-9-methoxy-3,4-dioxocyclopenta[c][1]benzopyran-6-acetaldehyde | cytoplasm | - | - | -
R2409_c: [endoplasmic reticulum membrane] | NADPH [cytoplasm] + O2 [cytoplasm] + H+ [cytoplasm] + DMBA [cytoplasm] <-> H2O [cytoplasm] + NADP+ [cytoplasm] + 1a,11b-Dihydro-4,9-dimethylbenz[a]anthra[3,4-b]oxirene [membrane] | several | 1.14.14.1 | - | -
R2410_r: [endoplasmic reticulum membrane] | NADPH [endoplasmic reticulum lumen] + O2 [endoplasmic reticulum lumen] + H+ [endoplasmic reticulum lumen] + DMBA [endoplasmic reticulum lumen] -> H2O [endoplasmic reticulum lumen] + NADP+ [endoplasmic reticulum lumen] + 1a,11b-Dihydro-4,9-dimethylbenz[a]anthra[3,4-b]oxirene [membrane] | several | 1.14.14.1 | - | -
R2415_c: carbonyl reductase [cytosol] | NADPH + H+ + NNK <-> NADP+ + NNAL | cytoplasm | 1.1.1.184 | - | -
R2416_c: carbonyl reductase [endoplasmic reticulum membrane] | NADPH + H+ + NNK <-> NADP+ + NNAL | cytoplasm | 1.1.1.146, 1.3.1.20 | - | -
R2419_c: [endoplasmic reticulum membrane] | NADPH [cytoplasm] + O2 [cytoplasm] + H+ [cytoplasm] + DMBA [cytoplasm] <-> H2O [cytoplasm] + NADP+ [cytoplasm] + 12-Methylbenz[a]anthracene-7-methanol [membrane] | several | 1.14.14.1 | - | -
R2420_r: [endoplasmic reticulum membrane] | NADPH [endoplasmic reticulum lumen] + O2 [endoplasmic reticulum lumen] + H+ [endoplasmic reticulum lumen] + DMBA [endoplasmic reticulum lumen] <-> H2O [endoplasmic reticulum lumen] + NADP+ [endoplasmic reticulum lumen] + 12-Methylbenz[a]anthracene-7-methanol [membrane] | several | 1.14.14.1 | - | -
R2421_c: [endoplasmic reticulum membrane] | NADPH [cytoplasm] + O2 [cytoplasm] + H+ [cytoplasm] + DMBA [cytoplasm] <-> H2O [cytoplasm] + NADP+ [cytoplasm] + DMBA-5,6-epoxide [membrane] | several | 1.14.14.1 | - | -
R2422_r: [endoplasmic reticulum membrane] | NADPH [endoplasmic reticulum lumen] + O2 [endoplasmic reticulum lumen] + H+ [endoplasmic reticulum lumen] + DMBA [endoplasmic reticulum lumen] <-> H2O [endoplasmic reticulum lumen] + NADP+ [endoplasmic reticulum lumen] + DMBA-5,6-epoxide [membrane] | several | 1.14.14.1 | - | -